AGORA2 Photobacterium sp SKA34: Pentose and glucuronate interconversions
Organism: Photobacterium sp SKA34
8 reactions and 11 genes.
Reactions are grouped by the subsystem they have in other AGORA2 strains.

1. arabinose-5-phosphate isomerase, EC 5.3.1.13
   D-ribulose 5-phosphate(2-) <-> D-Arabinose 5-phosphate  (cytoplasm)
   Genes: Photobacterium_sp_SKA34__.RAST.CDS.708

2. glucuronate isomerase (D-glucuronate), EC 5.3.1.12
   D-glucuronate <-> D-Fructuronate  (cytoplasm)
   Genes: Photobacterium_sp_SKA34__.RAST.CDS.4475

3. Mannonate oxidoreductase, EC 1.1.1.57
   D-Mannonate + Nicotinamide adenine dinucleotide <-> D-Fructuronate + proton + Nicotinamide adenine dinucleotide - reduced  (cytoplasm)
   Genes: Photobacterium_sp_SKA34__.RAST.CDS.4476

4. glucuronate isomerase (D-galacturonate), EC 5.3.1.12
   D-Galacturonate <-> D-Tagaturonate  (cytoplasm)
   Genes: Photobacterium_sp_SKA34__.RAST.CDS.4475

5. tagaturonate reductase, EC 1.1.1.58
   D-Altronate + Nicotinamide adenine dinucleotide <-> proton + Nicotinamide adenine dinucleotide - reduced + D-Tagaturonate  (cytoplasm)
   Genes: Photobacterium_sp_SKA34__.RAST.CDS.1206

6. D-mannonate hydrolyase, EC 4.2.1.8
   D-Mannonate -> 2-Dehydro-3-deoxy-D-gluconate + Water  (cytoplasm)
   Genes: Photobacterium_sp_SKA34__.RAST.CDS.4481

7. 2-dehydro-3-deoxygluconokinase, EC 2.7.1.178, 2.7.1.45
   2-Dehydro-3-deoxy-D-gluconate + ATP -> 2-Dehydro-3-deoxy-D-gluconate 6-phosphate + ADP + proton  (cytoplasm)
   Genes: Photobacterium_sp_SKA34__.RAST.CDS.4474 or Photobacterium_sp_SKA34__.RAST.CDS.2260 or Photobacterium_sp_SKA34__.RAST.CDS.1210 or Photobacterium_sp_SKA34__.RAST.CDS.2912 or Photobacterium_sp_SKA34__.RAST.CDS.1949

8. xylose isomerase, EC 5.3.1.5
   aldehydo-D-xylose <-> D-xylulose  (cytoplasm)
   Genes: Photobacterium_sp_SKA34__.RAST.CDS.2977

Genes: Photobacterium_sp_SKA34__.RAST.CDS.708, Photobacterium_sp_SKA34__.RAST.CDS.4474, Photobacterium_sp_SKA34__.RAST.CDS.2260, Photobacterium_sp_SKA34__.RAST.CDS.1210, Photobacterium_sp_SKA34__.RAST.CDS.2912, Photobacterium_sp_SKA34__.RAST.CDS.1949, Photobacterium_sp_SKA34__.RAST.CDS.4475, Photobacterium_sp_SKA34__.RAST.CDS.4476, Photobacterium_sp_SKA34__.RAST.CDS.4481, Photobacterium_sp_SKA34__.RAST.CDS.1206, Photobacterium_sp_SKA34__.RAST.CDS.2977